Purine metabolism in an organism or community that the file does not name
Subsystem of iAsp (maureencarey/paradigm), a genome-scale metabolic model of an organism or community that the file does not name. It holds 8 reactions and 2 genes.
The model file names no subsystems; reactions are grouped by the subsystem or pathway that their identifiers have in BiGG, VMH, KEGG or MetaCyc, so a group may be only a fragment of its pathway.

reaction | equation | compartment | EC | gene rule | PMID
Adenylate kinase | DTMP + Ttp => DTDP + Tdp | cytoplasm | - | - | -
Nucleoside diphosphate kinase  ATPIDP | ATP + IDP => ADP + ITP | cytoplasm | 2.7.4.6 | - | -
DGTP:pyruvate 2-O-phosphotransferase, cytosol | DGDP + H+ + Phosphoenolpyruvate => DGTP + Pyruvate | cytoplasm | 2.7.1.40 | - | -
Adenylate kinase | Trimetaphosphate P3O9 + Ttp => 2 Tdp | cytoplasm | - | - | -
Guanylate cyclase | GTP => 3',5'-Cyclic GMP + H+ + Diphosphate | cytoplasm | 4.6.1.1, 4.6.1.2 | A8A55_0648 or A8A55_3016 | -
DATP:pyruvate O2-phosphotransferase Purine metabolism EC:2.7.1.40 | DADP + H+ + Phosphoenolpyruvate => DATP + Pyruvate | cytoplasm | 2.7.1.40 | - | -
ATP:GDP phosphotransferase, mitochondria | ATP + GDP + H+ => ADP + GTP | cytoplasm | 2.7.4.6 | - | -
ATP:dGDP phosphotransferase, mitochondria | ATP + DGDP + H+ => ADP + DGTP | cytoplasm | 2.7.4.6 | - | -

Genes: A8A55_0648, A8A55_3016